2,5-xylenol and 3,5-xylenol degradation in an organism or community that the file does not name
Subsystem of L_lactis_3A (DriesClose/Validation-PaRMMoSaHN), a genome-scale metabolic model of an organism or community that the file does not name. It holds 3 reactions and 3 genes.

1. Phenylethylalcohol:NAD+ oxidoreductase, EC 1.1.1.1
   NAD + 2-phenylethanol <-> H+ + NADH + alpha-Tolualdehyde  (cytosol)
   Genes: EABAIN_11850

2. (R)-2-Methylmalate hydro-lyase, EC 4.2.1.35
   D-Citramalate <-> H2O + Citraconate  (cytosol)
   Genes: EABAIN_06455 and EABAIN_06460

3. 4-Hydroxyphenylethanol:NAD+ oxidoreductase, EC 1.1.1.1
   NAD + Tyrosol <-> H+ + NADH + 4-Hydroxyphenylacetaldehyde  (cytosol)
   Genes: EABAIN_11850